One subsystem of Path2Models BMID000000142374, a genome-scale metabolic model of Zymomonas mobilis subsp. mobilis (strain ATCC 10988 / DSM 424 / LMG 404 / NCIMB 8938 / NRRL B-806 / ZM1): 4 reactions and 3 genes.
The model assigns no subsystems; reactions are grouped by the KEGG pathway of their KEGG reaction, so a group may be only a fragment of its pathway. Arrows are two-way because the pipeline did not curate directions.

- H2O + 4-nitrophenyl phosphate <-> H(+) + 4-nitrophenolate + phosphate in the intracellular. 4-Nitrophenyl phosphate phosphohydrolase (EC 3.1.3.1, 3.1.3.2, 3.1.3.41), encoded by Zmob_0701 or Zmob_0756.
- H2O + 3,4-dihydroxybenzoate + formaldehyde + NAD(+) <-> H(+) + NADH(2-) + dioxygen + vanillate in the intracellular. vanillate:oxygen oxidoreductase (demethylating) (EC 1.14.13.82), encoded by Zmob_0987.
- H(+) + cob(I)alamin + vanillate <-> 3,4-dihydroxybenzoate + Methylcobalamin in the intracellular. R07668 (EC 2.1.1.-), encoded by Zmob_0987.
- 3,4-dihydroxybenzoate + 5-methyltetrahydrofolate(2-) <-> (6S)-5,6,7,8-tetrahydrofolate + vanillate in the intracellular. RXN-2.c (EC 2.1.1.-), encoded by Zmob_0987.

Subsystem: Aminobenzoate degradation